One subsystem of Stanieria-Cyanosphaera (paromita98/RECONSTRUCTION-OF-GENOME-SCALE-METABOLIC-MODEL), a genome-scale metabolic model of Stanieria cyanosphaera: 8 reactions.

reaction | equation | compartment | EC | gene rule | PMID
ATP:thiamine diphosphotransferase | ATP + Thiamin → H+ + TPP + AMP | cytosol | 2.7.6.2 | - | -
ATP:thiamine-diphosphate phosphotransferase | TPP + ATP → ADP + Thiamin triphosphate | cytosol | 2.7.6.2 | - | -
Thiamin hydrolase | H2O + Thiamin → H+ + Toxopyrimidine + 4-Methyl-5--2-hydroxyethyl-thiazole | cytosol | 3.5.99.2 | - | -
ATP:4-amino-5-hydroxymethyl-2-methylpyrimidine 5-phosphotransferase | ATP + Toxopyrimidine → H+ + ADP + 4-Amino-5-phosphomethyl-2-methylpyrimidine | cytosol | 2.7.1.49 | - | -
ATP:4-amino-2-methyl-5-phosphomethylpyrimidine phosphotransferase | H+ + ATP + 4-Amino-5-phosphomethyl-2-methylpyrimidine ⇌ ADP + 4-Amino-2-methyl-5-diphosphomethylpyrimidine | cytosol | 2.7.4.7 | - | -
2-methyl-4-amino-5-hydroxymethylpyrimidine-diphosphate:4-methyl-5-(2-phosphoethyl)-thiazole 2-methyl-4-aminopyridine-5-methenyltransferase | 4-Methyl-5--2-phosphoethyl-thiazole + 4-Amino-2-methyl-5-diphosphomethylpyrimidine → PPi + Thiamine phosphate | cytosol | 2.5.1.3 | - | -
thiamine-phosphate diphosphorylase | H+ + 4-Amino-2-methyl-5-diphosphomethylpyrimidine + 2-(2-Carboxy-4-methylthiazol-5-yl)ethyl phosphate → PPi + CO2 + Thiamine phosphate | cytosol | 2.5.1.3 | - | -
ATP:4-methyl-5-(2-hydroxyethyl)-thiazole 2-phosphotransferase | ATP + 4-Methyl-5--2-hydroxyethyl-thiazole → H+ + ADP + 4-Methyl-5--2-phosphoethyl-thiazole | cytosol | 2.7.1.50 | - | -

Subsystem: thiamine salvage IV (yeast)